# Styrene degradation - Pseudomonas sp. KUIN-1
KEGG pathway psku00643
Organism: Pseudomonas sp. KUIN-1 (Prokaryotes > Bacteria > other Gammaproteobacteria > Pseudomonas)
Genes are placed on KEGG's reference pathway by orthology. The organism may not use every step.
Class: Metabolism > Xenobiotics biodegradation and metabolism

Reactions:
* Homogentisate => 4-Maleylacetoacetate. Homogentisate + Oxygen <=> 4-Maleylacetoacetate (R02519, EC 1.13.11.5). Catalysed by homogentisate 1,2-dioxygenase: hmgA (KUIN1_32850).
* 4-Fumarylacetoacetate => Fumarate + Acetoacetate. Acetoacetate + Fumarate <=> 4-Fumarylacetoacetate + H2O (R01364, EC 3.7.1.2). Catalysed by fumarylacetoacetase: KUIN1_32840.
* Acrylic acid => Propenoyl-CoA. Acetyl-CoA + Acrylic acid <=> Acetate + Propenoyl-CoA (R05509, EC 2.8.3.12). Catalysed by glutaconate CoA-transferase, subunit A: KUIN1_39890; glutaconate CoA-transferase, subunit B: KUIN1_39880.
* Acrylamide => Acrylic acid. Acrylic acid + Ammonia <=> Acrylamide + H2O (R05551, EC 3.5.1.4). Catalysed by amidase: KUIN1_22030, KUIN1_22580, KUIN1_42680.
* 2-Phenylacetamide => Phenylacetic acid. 2-Phenylacetamide + H2O <=> Phenylacetic acid + Ammonia (R02540, EC 3.5.1.4). Catalysed by amidase: KUIN1_22030, KUIN1_22580, KUIN1_42680.
* Phenylacetonitrile => Phenylacetic acid. Phenylacetonitrile + 2 H2O <=> Phenylacetic acid + Ammonia (R07855, EC 3.5.5.1). Catalysed by nitrilase: KUIN1_00070.
